AGORA2 Streptococcus agalactiae CCUG 91: Fatty acid biosynthesis
Organism: Streptococcus agalactiae CCUG 91
3 reactions and 1 gene.

1. 3-Hydroxy-OPC4-CoA :NAD+ Oxidoreductase (HOPC4OR)
   3-Hydroxy-OPC4-CoA + NAD+ ⇌ 3-Oxo-OPC4-CoA + H+ + NADH  (cytosol)
   Genes: SAG0049_RS112880

2. 3-Hydroxy-OPC6-CoA:NAD+ Oxidoreductase (HOPC6OR)
   3-Hydroxy-OPC6-CoA + NAD+ ⇌ 3-Oxo-OPC6-CoA + H+ + NADH  (cytosol)
   Genes: SAG0049_RS112880

3. 3-Hydroxy-OPC8-CoA:NAD+ Oxidoreductase (HOPC8OR)
   3-Hydroxy-OPC8-CoA + NAD+ ⇌ 3-Oxo-OPC8-CoA + H+ + NADH  (cytosol)
   Genes: SAG0049_RS112880